Generic genome-scale metabolic model of Homo sapiens (saracardoso/Metabolic_Models): Thiamine metabolism
Organism: Homo sapiens
7 reactions and 6 genes.

1. HMR_8744
   H2O + thiamin-PP => H+ + Pi + thiamin-P  (mitochondria)
   Genes: NTPCR

2. HMR_4204, EC 2.7.6.2
   ATP + thiamin => AMP + H+ + thiamin-PP  (cytosol)
   Genes: TPK1

3. HMR_4206, EC 2.7.6.2
   ATP + thiamin-PP => ADP + thiamin-PPP  (cytosol)
   Genes: TPK1

4. HMR_4207, EC 3.6.1.28
   H2O + thiamin-PPP => H+ + Pi + thiamin-PP  (cytosol)
   Genes: THTPA

5. HMR_4208, EC 3.6.1.15
   H2O + thiamin-PP => H+ + Pi + thiamin-P  (cytosol)
   Genes: NTPCR

6. HMR_8748
   H2O + thiamin-P => Pi + thiamin  (cytosol)

7. HMR_8746, EC 1.2.4.1
   H+ + pyruvate + thiamin-PP => 2-(alpha-hydroxyethyl)thiamine-diphosphate + CO2  (cytosol)
   Genes: (PDHA1 and PDHB) or (PDHA2 and PDHB)

Genes: TPK1, THTPA, NTPCR, PDHA1, PDHB, PDHA2